Amino sugar and nucleotide sugar metabolism in Gardnerella vaginalis
Subsystem of 2702.149 (emmamglass/bacterialvaginosis_interactions), a genome-scale metabolic model of Gardnerella vaginalis. It holds 13 reactions and 13 genes.
The model file names no subsystems; reactions are grouped by the subsystem or pathway that their identifiers have in BiGG, VMH, KEGG or MetaCyc, so a group may be only a fragment of its pathway.
Gene identifiers with a prefix, such as pmai:CF386_10915, appear to be sequence matches in KEGG and can belong to other species.

1. Udp-4-Deoxy-4-Formamido-L-Arabinose:Undecaprenyl-Phosphate 4-Deoxy-4-Formamido-L-Arabinosyltransferase, EC 2.4.2.-, 2.7.8.30
   UDP-L-Ara4FN + H+ + Undecaprenylphosphate <=> Undecaprenyl phosphate alpha-L-Ara4FN + UDP  (cytosol)
   Genes: pmai:CF386_10915

2. chitobiose N-acetylglucosaminohydrolase, EC 3.2.1.52
   Chitobiose + H2O <=> 2 N-Acetyl-beta-D-glucosamine  (cytosol)
   Genes: vig:BKP57_05100 or gdj:Gdia_1396 or air:NCTC12972_01135 or acel:acsn021_26320

3. UDP-N-acetylmuramate:NADP+ oxidoreductase, EC 1.1.1.158, 1.3.1.98
   NADP + UDP-MurNAc <=> UDP-N-acetylglucosamine enolpyruvate + NADPH + H+  (cytosol)
   Genes: gvh:HMPREF9231_0227

4. UDP-N-acetylmuramate:NADP+ oxidoreductase, EC 1.1.1.158, 1.3.1.98
   UDP-MurNAc + NAD <=> NADH + H+ + UDP-N-acetylglucosamine enolpyruvate  (cytosol)
   Genes: gvh:HMPREF9231_0227

5. N-Acetyl-D-glucosamine-6-phosphate amidohydrolase, EC 3.5.1.25
   N-Acetyl-D-glucosamine 6-phosphate + H2O <=> D-Glucosamine phosphate + Acetate  (cytosol)
   Genes: gvh:HMPREF9231_0061

6. Phosphoglucosamine Mutase, EC 5.4.2.10
   D-Glucosamine phosphate <=> D-Glucosamine1-phosphate  (cytosol)
   Genes: gvg:HMPREF0421_20430

7. Glucosamine-1-Phosphate N-Acetyltransferase, EC 2.3.1.157
   D-Glucosamine1-phosphate + Acetyl-CoA => CoA + H+ + N-Acetyl-D-glucosamine1-phosphate  (cytosol)
   Genes: gvh:HMPREF9231_0599

8. Udp-N-Acetylglucosamine Diphosphorylase, EC 2.7.7.23
   N-Acetyl-D-glucosamine1-phosphate + UTP <=> UDP-N-acetylglucosamine + PPi  (cytosol)
   Genes: gvh:HMPREF9231_0599

9. Phosphoenolpyruvate:Udp-N-Acetyl-D-Glucosamine 1-Carboxyvinyl-Transferase, EC 2.5.1.7
   UDP-N-acetylglucosamine + Phosphoenolpyruvate => UDP-N-acetylglucosamine enolpyruvate + Phosphate  (cytosol)
   Genes: gvh:HMPREF9231_1225

10. UDP-N-acetyl-D-glucosamine 2-epimerase, EC 5.1.3.14
   UDP-N-acetylglucosamine <=> UDP-N-acetyl-D-mannosamine  (cytosol)

11. D-Glucosamine-6-Phosphate Aminohydrolase (Ketol Isomerizing), EC 3.5.99.6
   H2O + D-Glucosamine phosphate <=> NH3 + 6-O-phosphonato-beta-D-fructofuranose  (cytosol)
   Genes: gvh:HMPREF9231_0060

12. Glucosamine-Phosphate N-Acetyltransferase, EC 2.3.1.4
   Acetyl-CoA + D-Glucosamine phosphate => CoA + H+ + N-Acetyl-D-glucosamine 6-phosphate  (cytosol)
   Genes: taa:NMY3_00921

13. N-Acetyl-D-glucosamine 6-phosphate 2-epimerase, EC 5.1.3.9
   N-Acetyl-D-glucosamine 6-phosphate <=> N-Acetylmannosamine 6-phosphate  (cytosol)
   Genes: gvg:HMPREF0421_20175